# Biosynthesis of secondary metabolites - Blautia obeum (part 1 of 2)
KEGG pathway rob01110
Organism: Blautia obeum (Prokaryotes > Bacteria > Clostridia > Blautia)
Genes are placed on KEGG's reference pathway by orthology. The organism may not use every step.
Class: Pathway map

[Valine/isoleucine biosynthesis, pyruvate => valine / 2-oxobutanoate => isoleucine (module M00019, complete in this genome)]
Step 1: Pyruvate <=> (S)-2-Acetolactate. (S)-2-Acetolactate + CO2 <=> 2 Pyruvate (R00226, EC 2.2.1.6). Catalysed by acetolactate synthase I/II/III large subunit: CK5_01700, CK5_23580; acetolactate synthase I/III small subunit: CK5_05920, CK5_31310.
Step 2: (S)-2-Acetolactate <=> 3-Hydroxy-3-methyl-2-oxobutanoic acid (R05071, EC 1.1.1.86). Catalysed by ketol-acid reductoisomerase: CK5_31300.
Step 3: 3-Hydroxy-3-methyl-2-oxobutanoic acid <=> (R)-2,3-Dihydroxy-3-methylbutanoate. (R)-2,3-Dihydroxy-3-methylbutanoate + NADP+ <=> 3-Hydroxy-3-methyl-2-oxobutanoic acid + NADPH + H+ (R04440, EC 1.1.1.86). Catalysed by ketol-acid reductoisomerase: CK5_31300.
Alternative to steps 2-3: (S)-2-Acetolactate => (R)-2,3-Dihydroxy-3-methylbutanoate. (R)-2,3-Dihydroxy-3-methylbutanoate + NADP+ <=> (S)-2-Acetolactate + NADPH + H+ (R04439, EC 1.1.1.86). Catalysed by ketol-acid reductoisomerase: CK5_31300.
Step 4: (R)-2,3-Dihydroxy-3-methylbutanoate <=> 3-Methyl-2-oxobutanoic acid. (R)-2,3-Dihydroxy-3-methylbutanoate <=> 3-Methyl-2-oxobutanoic acid + H2O (R04441, EC 4.2.1.9). Catalysed by dihydroxy-acid dehydratase: CK5_23570.
Step 5: 3-Methyl-2-oxobutanoic acid <=> L-Valine. L-Valine + 2-Oxoglutarate <=> 3-Methyl-2-oxobutanoic acid + L-Glutamate (R01214, EC 2.6.1.42). Catalysed by branched-chain amino acid aminotransferase: CK5_02980.
Step 6: New starting compound: 2-Oxobutanoate <=> (S)-2-Aceto-2-hydroxybutanoate. Pyruvate + 2-Oxobutanoate <=> (S)-2-Aceto-2-hydroxybutanoate + CO2 (R08648, EC 2.2.1.6). Catalysed by acetolactate synthase I/II/III large subunit: CK5_01700, CK5_23580; acetolactate synthase I/III small subunit: CK5_05920, CK5_31310.
Step 7: (S)-2-Aceto-2-hydroxybutanoate <=> (R)-3-Hydroxy-3-methyl-2-oxopentanoate (R05069, EC 1.1.1.86). Catalysed by ketol-acid reductoisomerase: CK5_31300.
Step 8: (R)-3-Hydroxy-3-methyl-2-oxopentanoate <=> (R)-2,3-Dihydroxy-3-methylpentanoate. (R)-2,3-Dihydroxy-3-methylpentanoate + NADP+ <=> (R)-3-Hydroxy-3-methyl-2-oxopentanoate + NADPH + H+ (R05068, EC 1.1.1.86). Catalysed by ketol-acid reductoisomerase: CK5_31300.
Step 9: (R)-2,3-Dihydroxy-3-methylpentanoate <=> (S)-3-Methyl-2-oxopentanoic acid. (R)-2,3-Dihydroxy-3-methylpentanoate <=> (S)-3-Methyl-2-oxopentanoic acid + H2O (R05070, EC 4.2.1.9). Catalysed by dihydroxy-acid dehydratase: CK5_23570.
Step 10: (S)-3-Methyl-2-oxopentanoic acid <=> L-Isoleucine. L-Isoleucine + 2-Oxoglutarate <=> (S)-3-Methyl-2-oxopentanoic acid + L-Glutamate (R02199, EC 2.6.1.42). Catalysed by branched-chain amino acid aminotransferase: CK5_02980.

[Histidine biosynthesis, PRPP => histidine (module M00026, complete in this genome)]
Step 1: 5-Phospho-alpha-D-ribose 1-diphosphate <=> 1-(5-Phospho-D-ribosyl)-ATP. 1-(5-Phospho-D-ribosyl)-ATP + Diphosphate <=> ATP + 5-Phospho-alpha-D-ribose 1-diphosphate (R01071, EC 2.4.2.17). Catalysed by ATP phosphoribosyltransferase: CK5_26340; ATP phosphoribosyltransferase regulatory subunit: CK5_26330.
Step 2: 1-(5-Phospho-D-ribosyl)-ATP <=> Phosphoribosyl-AMP. 1-(5-Phospho-D-ribosyl)-ATP + H2O <=> Phosphoribosyl-AMP + Diphosphate (R04035, EC 3.6.1.31). Catalysed by phosphoribosyl-AMP cyclohydrolase / phosphoribosyl-ATP pyrophosphohydrolase: CK5_26370.
Step 3: Phosphoribosyl-AMP <=> 5-(5-Phospho-D-ribosylaminoformimino)-1-(5-phosphoribosyl)-imidazole-4-carboxamide. Phosphoribosyl-AMP + H2O <=> 5-(5-Phospho-D-ribosylaminoformimino)-1-(5-phosphoribosyl)-imidazole-4-carboxamide (R04037, EC 3.5.4.19). Catalysed by phosphoribosyl-AMP cyclohydrolase / phosphoribosyl-ATP pyrophosphohydrolase: CK5_26370.
Step 4: 5-(5-Phospho-D-ribosylaminoformimino)-1-(5-phosphoribosyl)-imidazole-4-carboxamide <=> N-(5'-Phospho-D-1'-ribulosylformimino)-5-amino-1-(5''-phospho-D-ribosyl)-4-imidazolecarboxamide (R04640, EC 5.3.1.16). Catalysed by phosphoribosylformimino-5-aminoimidazole carboxamide ribotide isomerase: CK5_15420.
Step 5: N-(5'-Phospho-D-1'-ribulosylformimino)-5-amino-1-(5''-phospho-D-ribosyl)-4-imidazolecarboxamide <=> D-erythro-1-(Imidazol-4-yl)glycerol 3-phosphate. N-(5'-Phospho-D-1'-ribulosylformimino)-5-amino-1-(5''-phospho-D-ribosyl)-4-imidazolecarboxamide + L-Glutamine <=> D-erythro-1-(Imidazol-4-yl)glycerol 3-phosphate + 1-(5'-Phosphoribosyl)-5-amino-4-imidazolecarboxamide + L-Glutamate (R04558, EC 4.3.2.10). Catalysed by imidazole glycerol-phosphate synthase subunit HisF: CK5_23490; imidazole glycerol-phosphate synthase subunit HisH: CK5_23480.
Step 6: D-erythro-1-(Imidazol-4-yl)glycerol 3-phosphate <=> 3-(Imidazol-4-yl)-2-oxopropyl phosphate. D-erythro-1-(Imidazol-4-yl)glycerol 3-phosphate <=> 3-(Imidazol-4-yl)-2-oxopropyl phosphate + H2O (R03457, EC 4.2.1.19). Catalysed by imidazoleglycerol-phosphate dehydratase: CK5_26360.
Step 7: 3-(Imidazol-4-yl)-2-oxopropyl phosphate <=> L-Histidinol phosphate. L-Histidinol phosphate + 2-Oxoglutarate <=> 3-(Imidazol-4-yl)-2-oxopropyl phosphate + L-Glutamate (R03243, EC 2.6.1.9). Catalysed by histidinol-phosphate aminotransferase: CK5_16760.
Step 8: L-Histidinol phosphate <=> L-Histidinol. L-Histidinol phosphate + H2O <=> L-Histidinol + Orthophosphate (R03013, EC 3.1.3.15). Catalysed by histidinol-phosphatase (PHP family): CK5_07070.
Step 9: L-Histidinol <=> L-Histidinal. L-Histidinol + NAD+ <=> L-Histidinal + NADH + H+ (R03012, EC 1.1.1.23). Catalysed by histidinol dehydrogenase: CK5_26350.
Step 10: L-Histidinal <=> L-Histidine. L-Histidinal + H2O + NAD+ <=> L-Histidine + NADH + H+ (R01163, EC 1.1.1.23). Catalysed by histidinol dehydrogenase: CK5_26350.

[Lysine biosynthesis, DAP aminotransferase pathway, aspartate => lysine (module M00527, complete in this genome)]
Step 1: L-Aspartate <=> 4-Phospho-L-aspartate. ATP + L-Aspartate <=> ADP + 4-Phospho-L-aspartate (R00480, EC 2.7.2.4). Catalysed by aspartate kinase: CK5_09820, CK5_15820.
Step 2: 4-Phospho-L-aspartate <=> L-Aspartate 4-semialdehyde. L-Aspartate 4-semialdehyde + Orthophosphate + NADP+ <=> 4-Phospho-L-aspartate + NADPH + H+ (R02291, EC 1.2.1.11). Catalysed by aspartate-semialdehyde dehydrogenase: CK5_23820.
Step 3: L-Aspartate 4-semialdehyde <=> (2S,4S)-4-Hydroxy-2,3,4,5-tetrahydrodipicolinate. L-Aspartate 4-semialdehyde + Pyruvate <=> (2S,4S)-4-Hydroxy-2,3,4,5-tetrahydrodipicolinate + H2O (R10147, EC 4.3.3.7). Catalysed by 4-hydroxy-tetrahydrodipicolinate synthase: CK5_15380, CK5_20060.
Step 4: (2S,4S)-4-Hydroxy-2,3,4,5-tetrahydrodipicolinate <=> 2,3,4,5-Tetrahydrodipicolinate. 2,3,4,5-Tetrahydrodipicolinate + NAD+ + H2O <=> (2S,4S)-4-Hydroxy-2,3,4,5-tetrahydrodipicolinate + NADH + H+ (R04198, EC 1.17.1.8). Catalysed by 4-hydroxy-tetrahydrodipicolinate reductase: CK5_15390. Alternatively: 2,3,4,5-Tetrahydrodipicolinate + NADP+ + H2O <=> (2S,4S)-4-Hydroxy-2,3,4,5-tetrahydrodipicolinate + NADPH + H+ (R04199, EC 1.17.1.8). Catalysed by 4-hydroxy-tetrahydrodipicolinate reductase: CK5_15390.
Step 5: 2,3,4,5-Tetrahydrodipicolinate <=> LL-2,6-Diaminoheptanedioate. LL-2,6-Diaminoheptanedioate + 2-Oxoglutarate <=> 2,3,4,5-Tetrahydrodipicolinate + L-Glutamate + H2O (R07613, EC 2.6.1.83). Catalysed by LL-diaminopimelate aminotransferase: CK5_21730, CK5_31360.
Step 6: LL-2,6-Diaminoheptanedioate <=> meso-2,6-Diaminoheptanedioate (R02735, EC 5.1.1.7). Catalysed by diaminopimelate epimerase: CK5_15680, CK5_17160.
Step 7: meso-2,6-Diaminoheptanedioate <=> L-Lysine. meso-2,6-Diaminoheptanedioate <=> L-Lysine + CO2 (R00451, EC 4.1.1.20). Catalysed by diaminopimelate decarboxylase: CK5_24710.

[Threonine biosynthesis, aspartate => homoserine => threonine (module M00018, complete in this genome)]
Step 1: L-Aspartate <=> 4-Phospho-L-aspartate. Reaction R00480 (CK5_09820, CK5_15820), as in step 1 of module M00527.
Step 2: 4-Phospho-L-aspartate <=> L-Aspartate 4-semialdehyde. Reaction R02291 (CK5_23820), as in step 2 of module M00527.
Step 3: L-Aspartate 4-semialdehyde <=> L-Homoserine. L-Homoserine + NAD+ <=> L-Aspartate 4-semialdehyde + NADH + H+ (R01773, EC 1.1.1.3). Catalysed by homoserine dehydrogenase: CK5_07110, CK5_15810. Alternatively: L-Homoserine + NADP+ <=> L-Aspartate 4-semialdehyde + NADPH + H+ (R01775, EC 1.1.1.3). Catalysed by homoserine dehydrogenase: CK5_07110, CK5_15810.
Step 4: L-Homoserine <=> O-Phospho-L-homoserine. ATP + L-Homoserine <=> ADP + O-Phospho-L-homoserine (R01771, EC 2.7.1.39). Catalysed by phosphoserine / homoserine phosphotransferase: CK5_14370.
Step 5: O-Phospho-L-homoserine <=> L-Threonine. O-Phospho-L-homoserine + H2O <=> L-Threonine + Orthophosphate (R01466, EC 4.2.3.1). Catalysed by threonine synthase: CK5_28950.

[dTDP-L-Rha biosynthesis, Glc-1P => dTDP-L-Rha (module M00793, complete in this genome)]
Step 1: D-Glucose 1-phosphate <=> dTDP-glucose. dTTP + D-Glucose 1-phosphate <=> Diphosphate + dTDP-glucose (R02328, EC 2.7.7.24). Catalysed by glucose-1-phosphate thymidylyltransferase: CK5_33660.
Step 2: dTDP-glucose <=> dTDP-4-oxo-6-deoxy-D-glucose. dTDP-glucose <=> dTDP-4-oxo-6-deoxy-D-glucose + H2O (R06513, EC 4.2.1.46). Catalysed by dTDP-glucose 4,6-dehydratase: CK5_33640.
Step 3: dTDP-4-oxo-6-deoxy-D-glucose <=> dTDP-4-dehydro-beta-L-rhamnose (R06514, EC 5.1.3.13). Catalysed by dTDP-4-dehydrorhamnose 3,5-epimerase: CK5_33670.
Step 4: dTDP-4-dehydro-beta-L-rhamnose <=> dTDP-L-rhamnose. dTDP-L-rhamnose + NADP+ <=> dTDP-4-dehydro-beta-L-rhamnose + NADPH + H+ (R02777, EC 1.1.1.133). Catalysed by dTDP-4-dehydrorhamnose reductase: CK5_19160, CK5_33730.

[Cysteine biosynthesis, serine => cysteine (module M00021, complete in this genome)]
Step 1: L-Serine <=> O-Acetyl-L-serine. L-Serine + Acetyl-CoA <=> O-Acetyl-L-serine + CoA (R00586, EC 2.3.1.30). Catalysed by serine O-acetyltransferase: CK5_02860, CK5_28320.
Step 2: O-Acetyl-L-serine + Hydrogen sulfide <=> L-Cysteine. O-Acetyl-L-serine + Hydrogen sulfide <=> L-Cysteine + Acetate (R00897, EC 2.5.1.47). Catalysed by cysteine synthase: CK5_24170.

[Riboflavin biosynthesis, plants and bacteria, GTP => riboflavin/FMN/FAD (module M00125, partly present)]
Step 1: GTP <=> 2,5-Diamino-6-(5-phospho-D-ribosylamino)pyrimidin-4(3H)-one. GTP + 4 H2O <=> Formate + 2,5-Diamino-6-(5-phospho-D-ribosylamino)pyrimidin-4(3H)-one + 2 Orthophosphate (R00425, EC 3.5.4.25). Catalysed by 3,4-dihydroxy 2-butanone 4-phosphate synthase / GTP cyclohydrolase II: CK5_11530.
Step 2: 2,5-Diamino-6-(5-phospho-D-ribosylamino)pyrimidin-4(3H)-one <=> 5-Amino-6-(5'-phosphoribosylamino)uracil. 2,5-Diamino-6-(5-phospho-D-ribosylamino)pyrimidin-4(3H)-one + H2O <=> 5-Amino-6-(5'-phosphoribosylamino)uracil + Ammonia (R03459, EC 3.5.4.26). Catalysed by diaminohydroxyphosphoribosylaminopyrimidine deaminase / 5-amino-6-(5-phosphoribosylamino)uracil reductase: CK5_11510.
Step 3: 5-Amino-6-(5'-phosphoribosylamino)uracil <=> 5-Amino-6-(5'-phospho-D-ribitylamino)uracil. 5-Amino-6-(5'-phospho-D-ribitylamino)uracil + NADP+ <=> 5-Amino-6-(5'-phosphoribosylamino)uracil + NADPH + H+ (R03458, EC 1.1.1.193). Catalysed by diaminohydroxyphosphoribosylaminopyrimidine deaminase / 5-amino-6-(5-phosphoribosylamino)uracil reductase: CK5_11510.
Step 4: 5-Amino-6-(5'-phospho-D-ribitylamino)uracil <=> 5-Amino-6-(1-D-ribitylamino)uracil. Reaction R07280. No gene is listed for this step.
Step 5: New starting compound: D-Ribulose 5-phosphate <=> L-3,4-Dihydroxybutan-2-one 4-phosphate. D-Ribulose 5-phosphate <=> L-3,4-Dihydroxybutan-2-one 4-phosphate + Formate (R07281, EC 4.1.99.12). Catalysed by 3,4-dihydroxy 2-butanone 4-phosphate synthase / GTP cyclohydrolase II: CK5_11530.
Step 6: 5-Amino-6-(1-D-ribitylamino)uracil + L-3,4-Dihydroxybutan-2-one 4-phosphate <=> 6,7-Dimethyl-8-(D-ribityl)lumazine. 5-Amino-6-(1-D-ribitylamino)uracil + L-3,4-Dihydroxybutan-2-one 4-phosphate <=> 6,7-Dimethyl-8-(D-ribityl)lumazine + 2 H2O + Orthophosphate (R04457, EC 2.5.1.78). Catalysed by 6,7-dimethyl-8-ribityllumazine synthase: CK5_11540.
Step 7: 6,7-Dimethyl-8-(D-ribityl)lumazine <=> Riboflavin. 2 6,7-Dimethyl-8-(D-ribityl)lumazine <=> Riboflavin + 5-Amino-6-(1-D-ribitylamino)uracil (R00066, EC 2.5.1.9). Catalysed by riboflavin synthase: CK5_11520.
Step 8: Riboflavin <=> FMN. ATP + Riboflavin <=> ADP + FMN (R00549, EC 2.7.1.26). Catalysed by riboflavin kinase / FMN adenylyltransferase: CK5_29800.
Step 9: FMN <=> FAD. ATP + FMN <=> Diphosphate + FAD (R00161, EC 2.7.7.2). Catalysed by riboflavin kinase / FMN adenylyltransferase: CK5_29800.

[C5 isoprenoid biosynthesis, non-mevalonate pathway (module M00096, partly present)]
Step 1: D-Glyceraldehyde 3-phosphate + Pyruvate <=> 1-Deoxy-D-xylulose 5-phosphate. Pyruvate + D-Glyceraldehyde 3-phosphate <=> 1-Deoxy-D-xylulose 5-phosphate + CO2 (R05636, EC 2.2.1.7). Catalysed by 1-deoxy-D-xylulose-5-phosphate synthase: CK5_06860.
Step 2: 1-Deoxy-D-xylulose 5-phosphate <=> 2-C-Methyl-D-erythritol 4-phosphate. 2-C-Methyl-D-erythritol 4-phosphate + NADP+ <=> 1-Deoxy-D-xylulose 5-phosphate + NADPH + H+ (R05688, EC 1.1.1.267). Catalysed by 1-deoxy-D-xylulose-5-phosphate reductoisomerase: CK5_30100.
Step 3: 2-C-Methyl-D-erythritol 4-phosphate <=> 4-(Cytidine 5'-diphospho)-2-C-methyl-D-erythritol. 2-C-Methyl-D-erythritol 4-phosphate + CTP <=> 4-(Cytidine 5'-diphospho)-2-C-methyl-D-erythritol + Diphosphate (R05633, EC 2.7.7.60). Catalysed by 2-C-methyl-D-erythritol 4-phosphate cytidylyltransferase: CK5_34820.
Step 4: 4-(Cytidine 5'-diphospho)-2-C-methyl-D-erythritol <=> 2-Phospho-4-(cytidine 5'-diphospho)-2-C-methyl-D-erythritol. 4-(Cytidine 5'-diphospho)-2-C-methyl-D-erythritol + ATP <=> 2-Phospho-4-(cytidine 5'-diphospho)-2-C-methyl-D-erythritol + ADP (R05634, EC 2.7.1.148). Catalysed by 4-diphosphocytidyl-2-C-methyl-D-erythritol kinase: CK5_13010.
Step 5: 2-Phospho-4-(cytidine 5'-diphospho)-2-C-methyl-D-erythritol <=> 2-C-Methyl-D-erythritol 2,4-cyclodiphosphate. 2-Phospho-4-(cytidine 5'-diphospho)-2-C-methyl-D-erythritol <=> 2-C-Methyl-D-erythritol 2,4-cyclodiphosphate + CMP (R05637, EC 4.6.1.12). Catalysed by 2-C-methyl-D-erythritol 2,4-cyclodiphosphate synthase: CK5_09870.
Step 6: 2-C-Methyl-D-erythritol 2,4-cyclodiphosphate <=> 1-Hydroxy-2-methyl-2-butenyl 4-diphosphate. 2-C-Methyl-D-erythritol 2,4-cyclodiphosphate + 2 Reduced ferredoxin <=> 1-Hydroxy-2-methyl-2-butenyl 4-diphosphate + H2O + 2 Oxidized ferredoxin (R08689, EC 1.17.7.1). Catalysed by (E)-4-hydroxy-3-methylbut-2-enyl-diphosphate synthase: CK5_03010. Alternatively: 1-Hydroxy-2-methyl-2-butenyl 4-diphosphate + H2O + Oxidized flavodoxin <=> 2-C-Methyl-D-erythritol 2,4-cyclodiphosphate + Reduced flavodoxin (R10859, EC 1.17.7.3). Catalysed by (E)-4-hydroxy-3-methylbut-2-enyl-diphosphate synthase: CK5_03010.
Step 7: 1-Hydroxy-2-methyl-2-butenyl 4-diphosphate <=> Isopentenyl diphosphate. 1-Hydroxy-2-methyl-2-butenyl 4-diphosphate + 2 Reduced ferredoxin + 2 H+ <=> Isopentenyl diphosphate + 2 Oxidized ferredoxin + H2O (R05884, EC 1.17.7.4). Catalysed by 4-hydroxy-3-methylbut-2-en-1-yl diphosphate reductase: CK5_25640.
Step 8: Isopentenyl diphosphate <=> Dimethylallyl diphosphate. Reaction R01123. No gene is listed for this step.

[Siroheme biosynthesis, glutamyl-tRNA => siroheme (module M00846, partly present)]
Step 1: L-Glutamyl-tRNA(Glu) <=> (S)-4-Amino-5-oxopentanoate. L-Glutamyl-tRNA(Glu) + NADPH + H+ <=> (S)-4-Amino-5-oxopentanoate + tRNA(Glu) + NADP+ (R04109, EC 1.2.1.70). Catalysed by glutamyl-tRNA reductase: CK5_24600.
Step 2: (S)-4-Amino-5-oxopentanoate <=> 5-Aminolevulinate. 5-Aminolevulinate <=> (S)-4-Amino-5-oxopentanoate (R02272, EC 5.4.3.8). Catalysed by glutamate-1-semialdehyde 2,1-aminomutase: CK5_24650.
Step 3: 5-Aminolevulinate <=> Porphobilinogen. 2 5-Aminolevulinate <=> Porphobilinogen + 2 H2O (R00036, EC 4.2.1.24). Catalysed by porphobilinogen synthase: CK5_24640.
Step 4: Porphobilinogen <=> Hydroxymethylbilane. 4 Porphobilinogen + H2O <=> Hydroxymethylbilane + 4 Ammonia (R00084, EC 2.5.1.61). Catalysed by hydroxymethylbilane synthase: CK5_24620.
Step 5: Hydroxymethylbilane <=> Uroporphyrinogen III. Hydroxymethylbilane <=> Uroporphyrinogen III + H2O (R03165, EC 4.2.1.75). Catalysed by uroporphyrinogen III methyltransferase / synthase: CK5_24630.
Step 6: Uroporphyrinogen III <=> Precorrin 2. 2 S-Adenosyl-L-methionine + Uroporphyrinogen III <=> 2 S-Adenosyl-L-homocysteine + Precorrin 2 (R03194, EC 2.1.1.107). Catalysed by uroporphyrinogen III methyltransferase / synthase: CK5_24630.
Step 7: Precorrin 2 <=> Sirohydrochlorin. Precorrin 2 + NAD+ <=> Sirohydrochlorin + NADH + H+ (R03947, EC 1.3.1.76). Catalysed by precorrin-2 dehydrogenase: CK5_24610.
Step 8: Sirohydrochlorin <=> Siroheme. Reaction R02864. No gene is listed for this step.

[Shikimate pathway, phosphoenolpyruvate + erythrose-4P => chorismate (module M00022, partly present)]
Step 1: Phosphoenolpyruvate + D-Erythrose 4-phosphate <=> 2-Dehydro-3-deoxy-D-arabino-heptonate 7-phosphate. Phosphoenolpyruvate + D-Erythrose 4-phosphate + H2O <=> 2-Dehydro-3-deoxy-D-arabino-heptonate 7-phosphate + Orthophosphate (R01826, EC 2.5.1.54). Catalysed by 3-deoxy-7-phosphoheptulonate synthase: CK5_07000, CK5_34950.
Step 2: 2-Dehydro-3-deoxy-D-arabino-heptonate 7-phosphate <=> 3-Dehydroquinate. 2-Dehydro-3-deoxy-D-arabino-heptonate 7-phosphate <=> 3-Dehydroquinate + Orthophosphate (R03083, EC 4.2.3.4). Catalysed by 3-dehydroquinate synthase: CK5_26580.
Step 3: 3-Dehydroquinate <=> 3-Dehydroshikimate. 3-Dehydroquinate <=> 3-Dehydroshikimate + H2O (R03084, EC 4.2.1.10). Catalysed by 3-dehydroquinate dehydratase I: CK5_17060.
Step 4: 3-Dehydroshikimate <=> Shikimate. Reaction R02413. No gene is listed for this step.
Step 5: Shikimate <=> Shikimate 3-phosphate. ATP + Shikimate <=> ADP + Shikimate 3-phosphate (R02412, EC 2.7.1.71). Catalysed by shikimate kinase: CK5_11100, CK5_16930, CK5_23310.
Step 6: Shikimate 3-phosphate <=> 5-O-(1-Carboxyvinyl)-3-phosphoshikimate. Phosphoenolpyruvate + Shikimate 3-phosphate <=> Orthophosphate + 5-O-(1-Carboxyvinyl)-3-phosphoshikimate (R03460, EC 2.5.1.19). Catalysed by 3-phosphoshikimate 1-carboxyvinyltransferase: CK5_25290.
Step 7: 5-O-(1-Carboxyvinyl)-3-phosphoshikimate <=> Chorismate. 5-O-(1-Carboxyvinyl)-3-phosphoshikimate <=> Chorismate + Orthophosphate (R01714, EC 4.2.3.5). Catalysed by chorismate synthase: CK5_24670.

[Ornithine-ammonia cycle (module M00978, partly present)]
Step 1: Ammonia <=> L-Glutamine. ATP + L-Glutamate + Ammonia <=> ADP + Orthophosphate + L-Glutamine (R00253, EC 6.3.1.2). Catalysed by glutamine synthetase: CK5_21550, CK5_31420, CK5_31560.
Step 2: L-Glutamine <=> Carbamoyl phosphate. 2 ATP + L-Glutamine + HCO3- + H2O <=> 2 ADP + Orthophosphate + L-Glutamate + Carbamoyl phosphate (R00575, EC 6.3.5.5). Catalysed by carbamoyl-phosphate synthase large subunit: CK5_34100; carbamoyl-phosphate synthase small subunit: CK5_34090.
Step 3: Carbamoyl phosphate <=> L-Citrulline. Carbamoyl phosphate + L-Ornithine <=> Orthophosphate + L-Citrulline (R01398, EC 2.1.3.3). Catalysed by ornithine carbamoyltransferase: CK5_35070.
Step 4: L-Citrulline <=> N-(L-Arginino)succinate. ATP + L-Citrulline + L-Aspartate <=> AMP + Diphosphate + N-(L-Arginino)succinate (R01954, EC 6.3.4.5). Catalysed by argininosuccinate synthase: CK5_33220.
Step 5: N-(L-Arginino)succinate <=> L-Arginine. N-(L-Arginino)succinate <=> Fumarate + L-Arginine (R01086, EC 4.3.2.1). Catalysed by argininosuccinate lyase: CK5_23810.
Step 6: L-Arginine <=> CO2 + Ammonia. Reaction R13308. No gene is listed for this step.

[Trehalose biosynthesis, D-glucose-1P => trehalose (module M00565, partly present)]
Step 1: D-Glucose 1-phosphate <=> ADP-glucose. ATP + D-Glucose 1-phosphate <=> Diphosphate + ADP-glucose (R00948, EC 2.7.7.27). Catalysed by glucose-1-phosphate adenylyltransferase: CK5_00820, CK5_00830, CK5_02430, CK5_02440.
Step 2: ADP-glucose <=> Amylose. ADP-glucose + Amylose <=> ADP + Amylose (R02421, EC 2.4.1.21). Catalysed by starch synthase: CK5_06940.
Step 3: Amylose <=> Starch (R02110, EC 2.4.1.18). Catalysed by 1,4-alpha-glucan branching enzyme: CK5_13140, CK5_23620, CK5_34470.
Step 4: Starch <=> Maltodextrin. Starch + n H2O <=> (n+1) Maltodextrin (R11261, EC 3.2.1.68). Catalysed by isoamylase: CK5_29730, CK5_33090.
Step 5: Maltodextrin <=> 1-alpha-D-[(1->4)-alpha-D-Glucosyl](n-1)-alpha-D-glucopyranoside. Reaction R01824. No gene is listed for this step.
Step 6: 1-alpha-D-[(1->4)-alpha-D-Glucosyl](n-1)-alpha-D-glucopyranoside <=> alpha,alpha-Trehalose. Reaction R11256. No gene is listed for this step.

[Phenylalanine biosynthesis, chorismate => phenylpyruvate => phenylalanine (module M00024, partly present)]
Step 1: Chorismate <=> Prephenate (R01715, EC 5.4.99.5). Catalysed by chorismate mutase: CK5_15800; chorismate mutase / prephenate dehydratase: CK5_29950.
Step 2: Prephenate <=> Phenylpyruvate. Prephenate <=> Phenylpyruvate + H2O + CO2 (R01373, EC 4.2.1.51). Catalysed by chorismate mutase / prephenate dehydratase: CK5_29950.
Step 3: Phenylpyruvate <=> L-Phenylalanine. L-Phenylalanine + 2-Oxoglutarate <=> Phenylpyruvate + L-Glutamate (R00694, EC 2.6.1.1, 2.6.1.9). Catalysed by histidinol-phosphate aminotransferase: CK5_16760; aspartate aminotransferase: CK5_15300.

[Further reactions]
Acetyl-CoA <=> Acetoacetyl-CoA. 2 Acetyl-CoA <=> CoA + Acetoacetyl-CoA (R00238, EC 2.3.1.9). Catalysed by acetyl-CoA C-acetyltransferase: CK5_34040, CK5_34050, CK5_34200.
L-Glutamate <=> L-Glutamyl-tRNA(Glu). tRNA(Glu) + L-Glutamate + ATP <=> L-Glutamyl-tRNA(Glu) + Diphosphate + AMP (R05578, EC 6.1.1.17). Catalysed by glutamyl-tRNA synthetase: CK5_06680.
2-Phosphoglycolate <=> Glycolate. 2-Phosphoglycolate + H2O <=> Glycolate + Orthophosphate (R01334, EC 3.1.3.18). Catalysed by phosphoglycolate phosphatase: CK5_07180, CK5_09400, CK5_09960, CK5_11550.
Glycine <=> Ammonia. Glycine + Tetrahydrofolate + NAD+ <=> 5,10-Methylenetetrahydrofolate + Ammonia + CO2 + NADH + H+ (R01221, EC 1.4.1.27). Catalysed by glycine cleavage system T protein (aminomethyltransferase): CK5_07660.
Anthraniloyl-CoA <=> 2-Methylquinolin-4-ol. Anthraniloyl-CoA + 2 Malonyl-CoA <=> 2-Methylquinolin-4-ol + 3 CO2 + 3 CoA (R12049, EC 2.3.1.-). Catalysed by acyl carrier protein: CK5_00700.
Indoleglycerol phosphate <=> Indole. Indoleglycerol phosphate <=> Indole + D-Glyceraldehyde 3-phosphate (R02340, EC 4.2.1.20). Catalysed by tryptophan synthase alpha chain: CK5_32670.
L-Methionine <=> S-Adenosyl-L-methionine. Orthophosphate + Diphosphate + S-Adenosyl-L-methionine <=> ATP + L-Methionine + H2O (R00177, EC 2.5.1.6). Catalysed by S-adenosylmethionine synthetase: CK5_11120.
2-[(L-Alanin-3-ylcarbamoyl)methyl]-2-hydroxybutanedioate <=> 2-[(2-Aminoethylcarbamoyl)methyl]-2-hydroxybutanedioate. 2-[(L-Alanin-3-ylcarbamoyl)methyl]-2-hydroxybutanedioate <=> 2-[(2-Aminoethylcarbamoyl)methyl]-2-hydroxybutanedioate + CO2 (R12309, EC 4.1.1.117). Catalysed by 2-[(L-alanin-3-ylcarbamoyl)methyl]-2-hydroxybutanedioate decarboxylase: CK5_31170.
Acetyl-CoA + Oxaloacetate <=> Citrate. Citrate + CoA <=> Acetyl-CoA + H2O + Oxaloacetate (R00351, EC 2.3.3.5). Catalysed by 2-methylcitrate synthase: CK5_18980, CK5_23290.
N-(5-Phospho-D-ribosyl)anthranilate <=> 1-(2-Carboxyphenylamino)-1-deoxy-D-ribulose 5-phosphate (R03509, EC 5.3.1.24). Catalysed by phosphoribosylanthranilate isomerase: CK5_32660.
1-(2-Carboxyphenylamino)-1-deoxy-D-ribulose 5-phosphate <=> Indoleglycerol phosphate. 1-(2-Carboxyphenylamino)-1-deoxy-D-ribulose 5-phosphate <=> Indoleglycerol phosphate + CO2 + H2O (R03508, EC 4.1.1.48). Catalysed by indole-3-glycerol phosphate synthase: CK5_32650.
Indoleglycerol phosphate <=> L-Tryptophan. L-Serine + Indoleglycerol phosphate <=> L-Tryptophan + D-Glyceraldehyde 3-phosphate + H2O (R02722, EC 4.2.1.20). Catalysed by tryptophan synthase alpha chain: CK5_32670.
2-Dehydropantoate <=> (R)-Pantoate. (R)-Pantoate + NADP+ <=> 2-Dehydropantoate + NADPH + H+ (R02472, EC 1.1.1.169). Catalysed by 2-dehydropantoate 2-reductase: CK5_01820.
alpha-Isopropylmalate <=> 2-Isopropylmaleate. alpha-Isopropylmalate <=> 2-Isopropylmaleate + H2O (R03968, EC 4.2.1.33). Catalysed by 3-isopropylmalate/(R)-2-methylmalate dehydratase large subunit: CK5_09540, CK5_09560; 3-isopropylmalate/(R)-2-methylmalate dehydratase small subunit: CK5_09520, CK5_09550.
(2R,3S)-3-Isopropylmalate <=> 2-Isopropylmaleate. (2R,3S)-3-Isopropylmalate <=> 2-Isopropylmaleate + H2O (R04001, EC 4.2.1.33). Catalysed by 3-isopropylmalate/(R)-2-methylmalate dehydratase large subunit: CK5_09540, CK5_09560; 3-isopropylmalate/(R)-2-methylmalate dehydratase small subunit: CK5_09520, CK5_09550.
L-Arogenate <=> L-Phenylalanine. L-Arogenate <=> L-Phenylalanine + H2O + CO2 (R00691, EC 4.2.1.51). Catalysed by chorismate mutase / prephenate dehydratase: CK5_29950.
trans,trans-Farnesyl diphosphate <=> di-trans,poly-cis-Undecaprenyl diphosphate. trans,trans-Farnesyl diphosphate + 8 Isopentenyl diphosphate <=> di-trans,poly-cis-Undecaprenyl diphosphate + 8 Diphosphate (R06447, EC 2.5.1.31). Catalysed by undecaprenyl diphosphate synthase: CK5_30120.
Acyl-carrier protein + Malonyl-CoA <=> Malonyl-[acyl-carrier protein]. Malonyl-CoA + Acyl-carrier protein <=> CoA + Malonyl-[acyl-carrier protein] (R01626, EC 2.3.1.39). Catalysed by [acyl-carrier-protein] S-malonyltransferase: CK5_00720.
Acetyl-CoA <=> Malonyl-CoA. ATP + Acetyl-CoA + HCO3- <=> ADP + Orthophosphate + Malonyl-CoA (R00742, EC 6.4.1.2). Catalysed by acetyl-CoA carboxylase, biotin carboxylase subunit: CK5_00770; acetyl-CoA carboxylase biotin carboxyl carrier protein: CK5_00750.
Acetaldehyde <=> Acetate. Acetaldehyde + NAD+ + H2O <=> Acetate + NADH + H+ (R00710, EC 1.2.1.3). Catalysed by aldehyde dehydrogenase (NAD+): CK5_25220.
